Glyoxylate and dicarboxylate metabolism in Yersinia pestis bv. Medievalis (strain Harbin 35)
Subsystem of Path2Models BMID000000142777, a genome-scale metabolic model of Yersinia pestis bv. Medievalis (strain Harbin 35). It holds 22 reactions and 23 genes.
The model assigns no subsystems; reactions are grouped by the KEGG pathway of their KEGG reaction, so a group may be only a fragment of its pathway. Arrows are two-way because the pipeline did not curate directions.

- H2O + cis-aconitate(3-) <=> isocitrate(3-) in the intracellular. isocitrate hydro-lyase (cis-aconitate-forming) (EC 4.2.1.3), encoded by YPC_1851 or YPC_3748.
- isocitrate(3-) <=> succinate(2-) + glyoxylate in the intracellular. isocitrate glyoxylate-lyase (succinate-forming) (EC 4.1.3.1), encoded by YPC_0022.
- H2O + acetyl-CoA(4-) + glyoxylate <=> H(+) + CoA + (S)-malate in the intracellular. acetyl-CoA:glyoxylate C-acetyltransferase (thioester-hydrolysing, carboxymethyl-forming) (EC 2.3.3.9, 4.1.3.2), encoded by YPC_0021.
- H(+) + NADH(2-) + oxaloacetate <=> NAD(+) + (S)-malate in the intracellular. (S)-malate:NAD+ oxidoreductase (EC 1.1.1.299, 1.1.1.37, 1.1.1.38), encoded by YPC_0582.
- H(+) + NADH(2-) + 3-hydroxypyruvate <=> D-glycerate + NAD(+) in the intracellular. D-Glycerate:NAD+ 2-oxidoreductase (EC 1.1.1.26, 1.1.1.29, 1.1.1.79, 1.1.1.81), encoded by YPC_1582.
- H(+) + 3-phospho-D-glycerate + ADP <=> D-glycerate + ATP in the intracellular. ATP:(R)-glycerate 3-phosphotransferase (EC 2.7.1.31), encoded by YPC_4488.
- H(+) + 3-hydroxypyruvate + NADPH <=> D-glycerate + NADP(+) in the intracellular. D-Glycerate:NADP+ 2-oxidoreductase (EC 1.1.1.79, 1.1.1.81, 1.1.1.92), encoded by YPC_1582.
- formate + NAD(+) <=> NADH(2-) + CO(2) in the intracellular. Formate:NAD+ oxidoreductase (EC 1.2.1.2), encoded by YPC_0658 or YPC_4573 or YPC_4574.
- glycine + (6S)-5,6,7,8-tetrahydrofolate + NAD(+) <=> NADH(2-) + CO(2) + NH4(+) + (6R)-5,10-methylenetetrahydrofolate in the intracellular. glycine synthase (EC 1.4.4.2, 1.8.1.4, 2.1.2.10), encoded by YPC_0899 or YPC_0898.
- (6R)-5,10-methylenetetrahydrofolate + H2O + glycine <=> L-serine + (6S)-5,6,7,8-tetrahydrofolate in the intracellular. 5,10-Methylenetetrahydrofolate:glycine hydroxymethyltransferase (EC 2.1.2.1), encoded by YPC_3105 or YPC_0898.
- L-serine + glyoxylate <=> glycine + 3-hydroxypyruvate in the intracellular. L-Serine:glyoxylate aminotransferase (EC 2.6.1.45), encoded by YPC_3105.
- 3-hydroxypyruvate <=> 2-hydroxy-3-oxopropanoate in the intracellular. hydroxypyruvate aldose-ketose-isomerase (EC 5.3.1.22), encoded by YPC_2966.
- H2O + 10-formyltetrahydrofolate(2-) <=> H(+) + formate + (6S)-5,6,7,8-tetrahydrofolate in the intracellular. 10-Formyltetrahydrofolate amidohydrolase (EC 3.5.1.10), encoded by YPC_2138.
- H(+) + NADH(2-) + 2-hydroxy-3-oxosuccinate(2-) <=> (2R,3S)-tartrate + NAD(+) in the intracellular. meso-tartrate:NAD+ oxidoreductase (EC 1.1.1.93, 1.3.1.7), encoded by YPC_1629.
- H(+) + NADH(2-) + 2-hydroxy-3-oxosuccinate(2-) <=> NAD(+) + L-tartrate in the intracellular. R06180 (EC 1.1.1.93), encoded by YPC_1629.
- H(+) + L-glutamine zwitterion + ADP + phosphate <=> NH4(+) + ATP + L-glutamate in the intracellular. L-Glutamate:ammonia ligase (ADP-forming) (EC 6.3.1.2), encoded by YPC_4226 or YPC_0850.
- pyruvate + glyoxylate <=> 4-hydroxy-2-oxoglutarate(2-) in the intracellular. 4-hydroxy-2-oxoglutarate glyoxylate-lyase (pyruvate-forming) (EC 4.1.1.3, 4.1.2.14, 4.1.3.16), encoded by YPC_2247.
- H2O + cis-aconitate(3-) <=> citrate in the intracellular. citrate hydro-lyase (cis-aconitate-forming) (EC 4.2.1.3, 4.2.1.4), encoded by YPC_1851 or YPC_3748.
- H2O + acetyl-CoA(4-) + oxaloacetate <=> H(+) + CoA + citrate in the intracellular. acetyl-CoA:oxaloacetate C-acetyltransferase (thioester-hydrolysing) (EC 2.3.3.1, 2.3.3.3, 4.1.3.7), encoded by YPC_1161.
- H2O + 2-phosphonatoglycolate(3-) <=> glycolate + phosphate in the intracellular. 2-Phosphoglycolate phosphohydrolase (EC 3.1.3.18), encoded by YPC_0092.
- 2 H(+) + 3-phospho-D-glycerate + 2-phosphonatoglycolate(3-) <=> D-ribulose 1,5-bisphosphate(4-) + dioxygen in the intracellular. D-Ribulose 1,5-bisphosphate oxygenase (EC 4.1.1.-, 4.1.1.39), encoded by YPC_0452.
- 2 H2O + dioxygen <=> 2 hydrogen peroxide in the intracellular. hydrogen-peroxide:hydrogen-peroxide oxidoreductase (EC 1.11.1.21, 1.11.1.6), encoded by YPC_3004.